# Arginine and proline metabolism - Francisella tularensis subsp. novicida DPG 3A-IS
KEGG pathway fty00330
Organism: Francisella tularensis subsp. novicida DPG 3A-IS (Prokaryotes > Bacteria > other Gammaproteobacteria > Francisella)
Genes are placed on KEGG's reference pathway by orthology. The organism may not use every step.
Class: Metabolism > Amino acid metabolism

[Proline degradation, proline => glutamate (module M00970, complete in this genome)]
1) L-Proline => (S)-1-Pyrroline-5-carboxylate. L-Proline + Quinone <=> (S)-1-Pyrroline-5-carboxylate + Hydroquinone (R01253, EC 1.5.5.2). Catalysed by RHH-type transcriptional regulator, proline utilization regulon repressor / proline dehydrogenase / delta 1-pyrroline-5-carboxylate dehydrogenase: CH70_798.
2) (S)-1-Pyrroline-5-carboxylate <=> L-Glutamate 5-semialdehyde. L-Glutamate 5-semialdehyde <=> (S)-1-Pyrroline-5-carboxylate + H2O (R03314). Non-enzymatic.
3) L-Glutamate 5-semialdehyde => L-Glutamate. L-Glutamate 5-semialdehyde + NADP+ + H2O <=> L-Glutamate + NADPH + H+ (R13148, EC 1.2.1.88). Catalysed by RHH-type transcriptional regulator, proline utilization regulon repressor / proline dehydrogenase / delta 1-pyrroline-5-carboxylate dehydrogenase: CH70_798.

[Polyamine biosynthesis, arginine => agmatine => putrescine => spermidine (module M00133, partly present)]
1) L-Arginine => Agmatine. L-Arginine <=> Agmatine + CO2 (R00566, EC 4.1.1.19). Catalysed by arginine decarboxylase: CH70_1535.
2) Agmatine => Putrescine. Reaction R01157. No gene is listed for this step.
3) New starting compound: S-Adenosyl-L-methionine => S-Adenosylmethioninamine. S-Adenosyl-L-methionine + H+ <=> S-Adenosylmethioninamine + CO2 (R00178, EC 4.1.1.50). Catalysed by S-adenosylmethionine decarboxylase: speD (CH70_1537).
4) S-Adenosylmethioninamine + Putrescine => Spermidine. S-Adenosylmethioninamine + Putrescine <=> 5'-Methylthioadenosine + Spermidine (R01920, EC 2.5.1.16). Catalysed by spermidine synthase: speE (CH70_1536).

[Further reactions]
* (S)-1-Pyrroline-5-carboxylate <=> L-Proline. L-Proline + NADP+ <=> (S)-1-Pyrroline-5-carboxylate + NADPH + H+ (R01251, EC 1.5.1.2). Catalysed by pyrroline-5-carboxylate reductase: proC (CH70_463).
* (S)-1-Pyrroline-5-carboxylate <=> L-Proline. L-Proline + NAD+ <=> (S)-1-Pyrroline-5-carboxylate + NADH + H+ (R01248, EC 1.5.1.2). Catalysed by pyrroline-5-carboxylate reductase: proC.
* Agmatine => N-Carbamoylputrescine. Agmatine + H2O <=> N-Carbamoylputrescine + Ammonia (R01416, EC 3.5.3.12). Catalysed by agmatine deiminase: CH70_1534.
* N-Carbamoylputrescine => Putrescine. N-Carbamoylputrescine + H2O <=> Putrescine + CO2 + Ammonia (R01152, EC 3.5.1.53). Catalysed by N-carbamoylputrescine amidase: aguB (CH70_1533).
* L-Glutamate 5-semialdehyde => L-Glutamate. L-Glutamate 5-semialdehyde + NAD+ + H2O <=> L-Glutamate + NADH + H+ (R00245, EC 1.2.1.88). Catalysed by RHH-type transcriptional regulator, proline utilization regulon repressor / proline dehydrogenase / delta 1-pyrroline-5-carboxylate dehydrogenase: CH70_798.
* (S)-1-Pyrroline-5-carboxylate => L-Glutamate. (S)-1-Pyrroline-5-carboxylate + NAD+ + 2 H2O <=> L-Glutamate + NADH + H+ (R00707, EC 1.2.1.88). Catalysed by RHH-type transcriptional regulator, proline utilization regulon repressor / proline dehydrogenase / delta 1-pyrroline-5-carboxylate dehydrogenase: CH70_798.
* L-1-Pyrroline-3-hydroxy-5-carboxylate => Hydroxyproline. Hydroxyproline + NAD+ <=> L-1-Pyrroline-3-hydroxy-5-carboxylate + NADH + H+ (R03291, EC 1.5.1.2). Catalysed by pyrroline-5-carboxylate reductase: proC.
* L-1-Pyrroline-3-hydroxy-5-carboxylate => Hydroxyproline. Hydroxyproline + NADP+ <=> L-1-Pyrroline-3-hydroxy-5-carboxylate + NADPH + H+ (R03293, EC 1.5.1.2). Catalysed by pyrroline-5-carboxylate reductase: proC.
* L-4-Hydroxyglutamate semialdehyde => L-erythro-4-Hydroxyglutamate. L-erythro-4-Hydroxyglutamate + NADH + H+ <=> L-4-Hydroxyglutamate semialdehyde + NAD+ + H2O (R05051, EC 1.2.1.88). Catalysed by RHH-type transcriptional regulator, proline utilization regulon repressor / proline dehydrogenase / delta 1-pyrroline-5-carboxylate dehydrogenase: CH70_798.
* L-erythro-4-Hydroxyglutamate => (4R)-4-Hydroxy-2-oxoglutarate. L-erythro-4-Hydroxyglutamate + 2-Oxoglutarate <=> (4R)-4-Hydroxy-2-oxoglutarate + L-Glutamate (R05052, EC 2.6.1.1). Catalysed by aspartate aminotransferase: CH70_179, CH70_1667, CH70_783.
* L-1-Pyrroline-3-hydroxy-5-carboxylate => L-erythro-4-Hydroxyglutamate. L-1-Pyrroline-3-hydroxy-5-carboxylate + NAD+ + 2 H2O <=> L-erythro-4-Hydroxyglutamate + NADH + H+ (R04444, EC 1.2.1.88). Catalysed by RHH-type transcriptional regulator, proline utilization regulon repressor / proline dehydrogenase / delta 1-pyrroline-5-carboxylate dehydrogenase: CH70_798.
* L-1-Pyrroline-3-hydroxy-5-carboxylate => L-erythro-4-Hydroxyglutamate. L-1-Pyrroline-3-hydroxy-5-carboxylate + NADP+ + 2 H2O <=> L-erythro-4-Hydroxyglutamate + NADPH + H+ (R04445, EC 1.2.1.88). Catalysed by RHH-type transcriptional regulator, proline utilization regulon repressor / proline dehydrogenase / delta 1-pyrroline-5-carboxylate dehydrogenase: CH70_798.
* L-Ornithine <=> L-Proline. L-Ornithine <=> L-Proline + Ammonia (R00671, EC 4.3.1.12). Catalysed by ornithine cyclodeaminase: CH70_486.
* Peptide => L-Proline. Peptide + H2O <=> L-Proline + Peptide (R00135, EC 3.4.11.5). Catalysed by proline iminopeptidase: pip (CH70_172).

[Modules complete in this genome]
* Proline degradation, proline => glutamate (M00970)
